Cardiolipin Biosynthesis CL(10:0/15:1(9Z)/20:0/27:1(9Z)) (PW005125)

Organism: Saccharomyces cerevisiae S288C
Source: YMDB

Proteins
Probable 1-acyl-sn-glycerol-3-phosphate acyltransferase (SLC1, YDL052C, P33333); Glycerol-3-phosphate O-acyltransferase 1 (GPT1, YBL011W, P32784); Glycerol-3-phosphate O-acyltransferase 2 (GPT2, YKR067W, P36148); Lysophospholipid acyltransferase (ALE1, YOR175C, Q08548); CDP-diacylglycerol--glycerol-3-phosphate 3-phosphatidyltransferase (PGS1, YCL004W, P25578); Phosphatidate cytidylyltransferase (CDS1, YBR029C, P38221); Cardiolipin synthase (CRD1, YDL142C, Q07560); Lipase 5 (TGL5, YOR081C, Q12043); Lipase 4 (TGL4, YKR089C, P36165); Phosphatidylglycerophosphatase GEP4, mitochondrial (GEP4, YHR100C, P38812); Taz1p (N1NWI7); Cld1p (N1P9W4); Mitochondrial distribution and morphology protein 35 (MDM35, YKL053C-A, O60200); Mitochondrial distribution and morphology protein 10 (MDM10, YAL010C, P18409); Maintenance of mitochondrial morphology protein 1 (MMM1, YLL006W, P41800); Mitochondrial distribution and morphology protein 34 (MDM34, YGL219C, P53083); Phosphatidate cytidylyltransferase, mitochondrial (TAM41, YGR046W, P53230); Protein UPS1, mitochondrial (UPS1, YLR193C, Q05776); Lysophosphatidic acid:oleoyl-CoA acyltransferase 1 (LOA1, YPR139C, Q06508); Mitochondrial distribution and morphology protein 12 (MDM12, YOL009C, Q92328)

Metabolites
Coenzyme A; Glycerol 3-phosphate; Pyrophosphate; LPA(16:0/0:0); Cytidine triphosphate; Palmityl-CoA; Dihydroxyacetone phosphate; Cytidine monophosphate; NADPH; NADP; hexadec-2-enoyl-CoA; palmitoyl-CoA; hydron; water; phosphate; PA(16:0/16:1(9Z)); CL(10:0/15:1(9Z)/20:0/27:1(9Z)); 1-MLCL(0:0/10:0/15:1(9Z)/20:0); 2-MLCL(10:0/15:1(9Z)/20:0/0:0); CDP-DG(10:0/15:1(9Z)); CDP-DG(20:0/27:1(9Z)); PA(10:0/15:1(9Z)); PGP(16:0/16:0); PG(16:0/16:0); Glycerone phosphate

Reactions of these enzymes among the pathway's metabolites
1. PA(10:0/15:1(9Z)) + Hydrogen Ion + Cytidine triphosphate => Pyrophosphate + CDP-DG(10:0/15:1(9Z)); enzyme: Phosphatidate cytidylyltransferase (CDS1), Phosphatidate cytidylyltransferase, mitochondrial (TAM41)
2. CDP-DG(10:0/15:1(9Z)) + Glycerol 3-phosphate => PGP(16:0/16:0) + Hydrogen Ion + Cytidine monophosphate; enzyme: CDP-diacylglycerol--glycerol-3-phosphate 3-phosphatidyltransferase (PGS1)
3. PGP(16:0/16:0) + water => phosphate + PG(16:0/16:0); enzyme: Phosphatidylglycerophosphatase GEP4, mitochondrial (GEP4)
4. PG(16:0/16:0) + CDP-DG(20:0/27:1(9Z)) => Cytidine monophosphate + Hydrogen Ion + CL(10:0/15:1(9Z)/20:0/27:1(9Z)); enzyme: Cardiolipin synthase (CRD1)
5. CL(10:0/15:1(9Z)/20:0/27:1(9Z)) => 1-MLCL(0:0/10:0/15:1(9Z)/20:0); enzyme: Cld1p (N1P9W4)
6. 2-MLCL(10:0/15:1(9Z)/20:0/0:0) => CL(10:0/15:1(9Z)/20:0/27:1(9Z)); enzyme: Taz1p (N1NWI7)